De Novo Triacylglycerol Biosynthesis TG(14:0/24:0/14:1(9Z)) (SMP0131944, PW133612)

Organism: Mus musculus
Category: Metabolite Pathway / Metabolic
Propagated by homology from PW017238

Description
A triglyceride (TG, triacylglycerol, TAG, or triacylglyceride) is an ester derived from glycerol and three fatty acids. Triglycerides are the main constituents of body fat in humans and other animals, as well as vegetable fat. They are also present in the blood to enable the bidirectional transference of adipose fat and blood glucose from the liver, and are a major component of human skin oils. (Wikipedia) De novo biosynthesis of triglycerides is also known as the phosphatidic acid pathway, and it is mainly associated with the liver and adipose tissue. All membrane-localized enzymes are coloured dark green in the image. First, dihydroxyacetone phosphate (or glycerone phosphate) from glycolysis is used by the cytosolic enzyme glycerol-3-phosphate dehydrogenase [NAD(+)] to synthesize sn-glycerol 3-phosphate. Second, the mitochondrial outer membrane enzyme glycerol-3-phosphate acyltransferase esterifies an acyl-group to the sn-1 position of sn-glycerol 3-phosphate to form 1-acyl-sn-glycerol 3-phosphate (lysophosphatidic acid or LPA). The next three steps are localized to the endoplasmic reticulum membrane. The enzyme 1-acyl-sn-glycerol-3-phosphate acyltransferase converts LPA into phosphatidic acid (1,2-diacyl-sn-glycerol 3-phosphate) by esterifying an acyl-group to the sn-2 position of the glycerol backbone. Next, magnesium-dependent phosphatidate phosphatase catalyzes the conversion of phosphatidic acid into diacylglycerol. Last, the enzyme diacylglycerol O-acyltransferase synthesizes triacylglycerol from diacylglycerol and a fatty acyl-CoA.

Proteins
Glycerol-3-phosphate dehydrogenase [NAD(+)], cytoplasmic (Gpd1, P13707)

Metabolites
Coenzyme A; DG(14:0/24:0/0:0); Dihydroxyacetone phosphate; Glycerol 3-phosphate; Hydrogen Ion; LysoPA(14:0/0:0); Myristoleoyl-CoA; NAD; NADH; PA(14:0/24:0); Phosphate; Tetracosanoyl-CoA  ; Tetradecanoyl-CoA ; TG(14:0/24:0/14:1(9Z)); Water

Reactions among these elements
1. Dihydroxyacetone phosphate + NADH => Glycerol 3-phosphate + NAD; enzyme: Glycerol-3-phosphate dehydrogenase [NAD(+)], cytoplasmic (Gpd1)
2. Tetradecanoyl-CoA  + Glycerol 3-phosphate => Coenzyme A + LysoPA(14:0/0:0); enzyme: Glycerol-3-phosphate acyltransferase (Gpam), glycerol-3-phosphate acyltransferase
3. LysoPA(14:0/0:0) + Tetracosanoyl-CoA   => Coenzyme A + PA(14:0/24:0); enzyme: 1-Acyl-sn-glycerol-3-phosphate acyltransferase (Agpat2)
4. PA(14:0/24:0) + Water => DG(14:0/24:0/0:0) + Phosphate; enzyme: Phosphatidate phosphatase (Lpin1)
5. DG(14:0/24:0/0:0) + Myristoleoyl-CoA => TG(14:0/24:0/14:1(9Z)) + Coenzyme A; enzyme: Diacylglycerol O-acyltransferase

References
PMID 3027100, PMID 3755721, PMID 3015943, PMID 1721057, PMID 16682971, PMID 16141072, PMID 9299423, PMID 14656967, PMID 15367102, PMID 11792863, PMID 11138012, PMID 9789033